A KEGG organism pathway
Organism: Mycobacterium tuberculosis CCDC5079 (Prokaryotes > Bacteria > Actinomycetota > Mycobacterium)
Derived from the reference map by orthology, which does not show that the pathway is active here.

[Reaction sequence 1 (genes listed for only part of it)]
1) D-Glucose 1-phosphate => UDP-glucose. UTP + D-Glucose 1-phosphate <=> Diphosphate + UDP-glucose (R00289, EC 2.7.7.9). Catalysed by UTP--glucose-1-phosphate uridylyltransferase: galU (CFBS_1045).
2) UDP-glucose => Amylose. UDP-glucose + Amylose <=> UDP + Amylose (R00292, EC 2.4.1.11). Catalysed by glycogen synthase: CFBS_3199.
3) From the substrate of step 1: D-Glucose 1-phosphate => ADP-glucose. ATP + D-Glucose 1-phosphate <=> Diphosphate + ADP-glucose (R00948, EC 2.7.7.27). Catalysed by glucose-1-phosphate adenylyltransferase: glgC (CFBS_1292).
4) ADP-glucose => Amylose. Reaction R02421. No gene is listed for this step.
5) Amylose <=> Starch (R02110, EC 2.4.1.18). Catalysed by 1,4-alpha-glucan branching enzyme: glgB (CFBS_1411); 1,4-alpha-glucan branching enzyme: CFBS_3198.

[Reaction sequence 2 (genes listed for only part of it)]
1) D-Glucose 1-phosphate => ADP-glucose. Reaction R00948 (glgC), as in step 3 of reaction sequence 1.
2) ADP-glucose => Amylose. Reaction R02421. No gene is listed for this step.
3) Amylose => Starch. Reaction R02110 (glgB, CFBS_3198), as in step 5 of reaction sequence 1.
4) Starch => Maltodextrin. Starch + n H2O <=> (n+1) Maltodextrin (R11261, EC 3.2.1.68). Catalysed by isoamylase: treX (CFBS_1667).
5) Maltodextrin <=> 1-alpha-D-[(1->4)-alpha-D-Glucosyl](n-1)-alpha-D-glucopyranoside (R01824, EC 5.4.99.15). Catalysed by (1->4)-alpha-D-glucan 1-alpha-D-glucosylmutase: treY (CFBS_1666).
6) 1-alpha-D-[(1->4)-alpha-D-Glucosyl](n-1)-alpha-D-glucopyranoside => alpha,alpha-Trehalose. 1-alpha-D-[(1->4)-alpha-D-Glucosyl](n-1)-alpha-D-glucopyranoside + H2O <=> alpha,alpha-Trehalose + Maltodextrin (R11256, EC 3.2.1.141). Catalysed by maltooligosyltrehalose trehalohydrolase: treZ (CFBS_1665).

[Reaction sequence 3]
1) Starch => D-Glucose 1-phosphate. Starch + Orthophosphate <=> Amylose + D-Glucose 1-phosphate (R02111, EC 2.4.1.1). Catalysed by glycogen phosphorylase: glgP (CFBS_1413); 4-alpha-glucanotransferase: malQ (CFBS_1871).
2) D-Glucose 1-phosphate <=> D-Glucose 6-phosphate (R08639, EC 5.4.2.2). Catalysed by phosphoglucomutase: pgmA (CFBS_3236).

[Further reactions]
- D-Glucose => D-Glucose 6-phosphate. ATP + D-Glucose <=> ADP + D-Glucose 6-phosphate (R00299, EC 2.7.1.2). Catalysed by glucokinase: CFBS_0682.
- alpha,alpha-Trehalose => D-Glucose. alpha,alpha-Trehalose + H2O <=> 2 D-Glucose (R00010, EC 3.2.1.28). Catalysed by alpha,alpha-trehalase: otsB1 (CFBS_2116); alpha,alpha-trehalase: CFBS_2544.
- D-Glucose 6-phosphate <=> D-Fructose 6-phosphate (R00771, EC 5.3.1.9). Catalysed by glucose-6-phosphate isomerase: pgi (CFBS_0994).
- UDP-glucose + D-Glucose 6-phosphate => alpha,alpha'-Trehalose 6-phosphate. UDP-glucose + alpha-D-Glucose 6-phosphate <=> UDP + alpha,alpha'-Trehalose 6-phosphate (R02737, EC 2.4.1.15). Catalysed by trehalose 6-phosphate synthase: otsA (CFBS_3706).
- alpha,alpha'-Trehalose 6-phosphate => alpha,alpha-Trehalose. alpha,alpha'-Trehalose 6-phosphate + H2O <=> alpha,alpha-Trehalose + Orthophosphate (R02778, EC 3.1.3.12). Catalysed by trehalose 6-phosphate phosphatase: otsB2 (CFBS_3573).
- D-Glucose 1-phosphate + ADP-glucose => alpha-Maltose 1-phosphate. ADP-glucose + D-Glucose 1-phosphate <=> ADP + alpha-Maltose 1-phosphate (R11530, EC 2.4.1.342). Catalysed by alpha-maltose-1-phosphate synthase: CFBS_1291.
- alpha-Maltose 1-phosphate => Amylose. alpha-Maltose 1-phosphate + Amylose(n) <=> Orthophosphate + Amylose(n+2) (R09994, EC 2.4.99.16). Catalysed by starch synthase (maltosyl-transferring): glgE (CFBS_1412).
- Cellobiose => D-Glucose. Cellobiose + H2O <=> 2 D-Glucose (R00306, EC 3.2.1.21). Catalysed by beta-glucosidase: bglS (CFBS_0201).
- Cellulose => Cellodextrin. Cellulose + H2O <=> Cellulose + Cellodextrin (R11307, EC 3.2.1.4). Catalysed by endoglucanase: celA1 (CFBS_0067), celA2a (CFBS_1155), celA2b (CFBS_1156).
- Cellodextrin => Cellobiose + D-Glucose. Cellodextrin + (n-2) H2O <=> (n-2) D-Glucose + Cellobiose (R02887, EC 3.2.1.21). Catalysed by beta-glucosidase: bglS.
- Cellodextrin <=> Cellobiose (R11308, EC 3.2.1.4). Catalysed by endoglucanase: celA1, celA2a, celA2b.
- Starch <=> Dextrin + Maltose (R02112, EC 3.2.1.1). Catalysed by maltose alpha-D-glucosyltransferase / alpha-amylase: treS (CFBS_0136).
- Maltose => D-Glucose. Maltose + H2O <=> 2 D-Glucose (R00028, EC 3.2.1.20). Catalysed by alpha-glucosidase: aglA (CFBS_2618).
- Maltose <=> alpha,alpha-Trehalose (R01557, EC 5.4.99.16). Catalysed by maltose alpha-D-glucosyltransferase / alpha-amylase: treS.
- Maltose => D-Glucose + Amylose. Amylose + n D-Glucose <=> n Maltose (R05196, EC 2.4.1.25). Catalysed by 4-alpha-glucanotransferase: malQ.
- Maltose => alpha-Maltose 1-phosphate. ATP + Maltose <=> ADP + alpha-Maltose 1-phosphate (R09945, EC 2.7.1.175). Catalysed by maltokinase: CFBS_0137.
- Maltodextrin => Maltose. Maltodextrin + H2O <=> Maltose (R11262, EC 3.2.1.1). Catalysed by maltose alpha-D-glucosyltransferase / alpha-amylase: treS.
- Sucrose => D-Glucose + D-Fructose. Sucrose + H2O <=> D-Fructose + D-Glucose (R00801, EC 3.2.1.20). Catalysed by alpha-glucosidase: aglA.
- beta-D-Glucoside => D-Glucose. beta-D-Glucoside + H2O <=> D-Glucose + ROH (R03527, EC 3.2.1.21). Catalysed by beta-glucosidase: bglS.

This pathway is Starch and sucrose metabolism - Mycobacterium tuberculosis CCDC5079.
KEGG pathway mtur00500
Class: Metabolism > Carbohydrate metabolism

[Modules complete in this genome]
- Glycogen biosynthesis, glucose-1P => glycogen/starch (M00854)
